A KEGG organism pathway
Organism: Rhodospirillum centenum (Prokaryotes > Bacteria > Alphaproteobacteria > Rhodospirillum)
Genes are placed on KEGG's reference pathway by orthology. The organism may not use every step.

Reaction sequence 1
Step 1: CO2 + D-Ribulose 1,5-bisphosphate => 3-Phospho-D-glycerate. D-Ribulose 1,5-bisphosphate + CO2 + H2O <=> 2 3-Phospho-D-glycerate (R00024, EC 4.1.1.39). Catalysed by ribulose-bisphosphate carboxylase large chain: cbbL2 (RC1_0239), cbbL1 (RC1_4061); ribulose-bisphosphate carboxylase small chain: ccbS2 (RC1_0240), cbbS1 (RC1_4062).
Step 2: 3-Phospho-D-glycerate <=> 3-Phospho-D-glyceroyl phosphate. ATP + 3-Phospho-D-glycerate <=> ADP + 3-Phospho-D-glyceroyl phosphate (R01512, EC 2.7.2.3). Catalysed by phosphoglycerate kinase: pgk (RC1_3381).
Step 3: 3-Phospho-D-glyceroyl phosphate <=> D-Glyceraldehyde 3-phosphate. D-Glyceraldehyde 3-phosphate + Orthophosphate + NAD+ <=> 3-Phospho-D-glyceroyl phosphate + NADH + H+ (R01061, EC 1.2.1.12). Catalysed by glyceraldehyde 3-phosphate dehydrogenase (phosphorylating): gap (RC1_1818).
Step 4: D-Glyceraldehyde 3-phosphate <=> Glycerone phosphate (R01015, EC 5.3.1.1). Catalysed by triosephosphate isomerase (TIM): tpiA (RC1_0112).
Step 5: D-Glyceraldehyde 3-phosphate + Glycerone phosphate <=> D-Fructose 1,6-bisphosphate. D-Fructose 1,6-bisphosphate <=> Glycerone phosphate + D-Glyceraldehyde 3-phosphate (R01068, EC 4.1.2.13). Catalysed by fructose-bisphosphate aldolase, class II: cbbA (RC1_4068); fructose-bisphosphate aldolase, class I: fbaB (RC1_1822).
Step 6: D-Fructose 1,6-bisphosphate => D-Fructose 6-phosphate. D-Fructose 1,6-bisphosphate + H2O <=> D-Fructose 6-phosphate + Orthophosphate (R00762, EC 3.1.3.11). Catalysed by fructose-1,6-bisphosphatase I: cbbF (RC1_4065); fructose-1,6-bisphosphatase II / sedoheptulose-1,7-bisphosphatase: glpX (RC1_1304).
Step 7: D-Fructose 6-phosphate + D-Glyceraldehyde 3-phosphate <=> D-Erythrose 4-phosphate + D-Xylulose 5-phosphate (R01067, EC 2.2.1.1). Catalysed by transketolase: tkt (RC1_1817), RC1_3769, cbbT (RC1_4067).
Step 8: D-Erythrose 4-phosphate + Glycerone phosphate => Sedoheptulose 1,7-bisphosphate. Sedoheptulose 1,7-bisphosphate <=> Glycerone phosphate + D-Erythrose 4-phosphate (R01829, EC 4.1.2.13). Catalysed by fructose-bisphosphate aldolase, class II: cbbA; fructose-bisphosphate aldolase, class I: fbaB.
Step 9: From the product of step 7: D-Erythrose 4-phosphate + D-Fructose 6-phosphate <=> Sedoheptulose 7-phosphate + D-Glyceraldehyde 3-phosphate. Sedoheptulose 7-phosphate + D-Glyceraldehyde 3-phosphate <=> D-Erythrose 4-phosphate + D-Fructose 6-phosphate (R08575, EC 2.2.1.2). Catalysed by transaldolase: talC (RC1_2255).
Step 10: From the product of step 8: Sedoheptulose 1,7-bisphosphate => Sedoheptulose 7-phosphate. Sedoheptulose 1,7-bisphosphate + H2O <=> Sedoheptulose 7-phosphate + Orthophosphate (R01845, EC 3.1.3.11, 3.1.3.37). Catalysed by fructose-1,6-bisphosphatase II / sedoheptulose-1,7-bisphosphatase: glpX.
Step 11: Sedoheptulose 7-phosphate + D-Glyceraldehyde 3-phosphate <=> D-Ribose 5-phosphate + D-Xylulose 5-phosphate (R01641, EC 2.2.1.1). Catalysed by transketolase: tkt, RC1_3769, cbbT.
Step 12: D-Ribose 5-phosphate <=> D-Ribulose 5-phosphate (R01056, EC 5.3.1.6). Catalysed by ribose 5-phosphate isomerase B: rpiB (RC1_1343).
Step 13: From the product of step 11: D-Xylulose 5-phosphate <=> D-Ribulose 5-phosphate. D-Ribulose 5-phosphate <=> D-Xylulose 5-phosphate (R01529, EC 5.1.3.1). Catalysed by ribulose-phosphate 3-epimerase: rpe (RC1_2350), cbbE (RC1_4063).
Step 14: D-Ribulose 5-phosphate => D-Ribulose 1,5-bisphosphate. ATP + D-Ribulose 5-phosphate <=> ADP + D-Ribulose 1,5-bisphosphate (R01523, EC 2.7.1.19). Catalysed by phosphoribulokinase: cbbP (RC1_4066).

Reaction sequence 2
Step 1: alpha-D-Glucose => alpha-D-Glucose 6-phosphate. ATP + alpha-D-Glucose <=> ADP + alpha-D-Glucose 6-phosphate (R01786, EC 2.7.1.2). Catalysed by glucokinase: glk (RC1_3514).
Step 2: alpha-D-Glucose 6-phosphate <=> D-Fructose 6-phosphate (R13199, EC 5.3.1.9). Catalysed by glucose-6-phosphate isomerase: pgi (RC1_3592).
Step 3: D-Fructose 6-phosphate => D-Fructose 1,6-bisphosphate. ATP + D-Fructose 6-phosphate <=> ADP + D-Fructose 1,6-bisphosphate (R00756, EC 2.7.1.11). Catalysed by ATP-dependent phosphofructokinase / diphosphate-dependent phosphofructokinase: RC1_1852.
Step 4: D-Fructose 1,6-bisphosphate <=> Glycerone phosphate + D-Glyceraldehyde 3-phosphate. Reaction R01068 (cbbA, fbaB), as in step 5 of reaction sequence 1.
Step 5: Glycerone phosphate <=> D-Glyceraldehyde 3-phosphate. Reaction R01015 (tpiA), as in step 4 of reaction sequence 1.
Step 6: D-Glyceraldehyde 3-phosphate <=> 3-Phospho-D-glyceroyl phosphate. Reaction R01061 (gap), as in step 3 of reaction sequence 1.
Step 7: 3-Phospho-D-glyceroyl phosphate <=> 3-Phospho-D-glycerate. Reaction R01512 (pgk), as in step 2 of reaction sequence 1.
Step 8: 3-Phospho-D-glycerate <=> 2-Phospho-D-glycerate. 2-Phospho-D-glycerate <=> 3-Phospho-D-glycerate (R01518, EC 5.4.2.11). Catalysed by 2,3-bisphosphoglycerate-dependent phosphoglycerate mutase: RC1_3965.
Step 9: 2-Phospho-D-glycerate <=> Phosphoenolpyruvate. 2-Phospho-D-glycerate <=> Phosphoenolpyruvate + H2O (R00658, EC 4.2.1.11). Catalysed by enolase 1/2/3: eno (RC1_0117).
Step 10: Phosphoenolpyruvate => Pyruvate. ATP + Pyruvate <=> ADP + Phosphoenolpyruvate (R00200, EC 2.7.1.40). Catalysed by pyruvate kinase: pyk (RC1_2135), RC1_2401.

Reaction sequence 3
Step 1: Acetyl-CoA + Oxaloacetate <=> Citrate. Citrate + CoA <=> Acetyl-CoA + H2O + Oxaloacetate (R00351, EC 2.3.3.1, 2.3.3.5). Catalysed by citrate synthase: gltA (RC1_1192); 2-methylcitrate synthase: prpC (RC1_3805).
Step 2: Citrate => Isocitrate. Citrate <=> cis-Aconitate + H2O (R01325, EC 4.2.1.3). Catalysed by aconitate hydratase: acnA (RC1_3363). Then: Isocitrate <=> cis-Aconitate + H2O (R01900, EC 4.2.1.3). Catalysed by aconitate hydratase: acnA. Alternatively: Citrate <=> Isocitrate (R01324, EC 4.2.1.3). Catalysed by aconitate hydratase: acnA.
Step 3: Isocitrate => 2-Oxoglutarate. Isocitrate + NADP+ <=> Oxalosuccinate + NADPH + H+ (R01899, EC 1.1.1.42). Catalysed by isocitrate dehydrogenase: icd (RC1_0906). Then: Oxalosuccinate <=> 2-Oxoglutarate + CO2 (R00268, EC 1.1.1.42). Catalysed by isocitrate dehydrogenase: icd. Alternatively: Isocitrate + NADP+ <=> 2-Oxoglutarate + CO2 + NADPH + H+ (R00267, EC 1.1.1.42). Catalysed by isocitrate dehydrogenase: icd.
Step 4: 2-Oxoglutarate + Enzyme N6-(lipoyl)lysine => [Dihydrolipoyllysine-residue succinyltransferase] S-succinyldihydrolipoyllysine. 2-Oxoglutarate + Thiamin diphosphate <=> 3-Carboxy-1-hydroxypropyl-ThPP + CO2 (R00621, EC 1.2.4.2). Catalysed by 2-oxoglutarate dehydrogenase E1 component: sucA (RC1_2264). Then: 3-Carboxy-1-hydroxypropyl-ThPP + Enzyme N6-(lipoyl)lysine <=> [Dihydrolipoyllysine-residue succinyltransferase] S-succinyldihydrolipoyllysine + Thiamin diphosphate (R03316, EC 1.2.4.2). Catalysed by 2-oxoglutarate dehydrogenase E1 component: sucA. Alternatively: 2-Oxoglutarate + Enzyme N6-(lipoyl)lysine <=> [Dihydrolipoyllysine-residue succinyltransferase] S-succinyldihydrolipoyllysine + CO2 (R01700, EC 1.2.4.2). Catalysed by 2-oxoglutarate dehydrogenase E1 component: sucA.
Step 5: [Dihydrolipoyllysine-residue succinyltransferase] S-succinyldihydrolipoyllysine => Succinyl-CoA + Enzyme N6-(dihydrolipoyl)lysine. Succinyl-CoA + Enzyme N6-(dihydrolipoyl)lysine <=> CoA + [Dihydrolipoyllysine-residue succinyltransferase] S-succinyldihydrolipoyllysine (R02570, EC 2.3.1.61). Catalysed by 2-oxoglutarate dehydrogenase E2 component (dihydrolipoamide succinyltransferase): sucB (RC1_2263).
Step 6: Enzyme N6-(dihydrolipoyl)lysine => Enzyme N6-(lipoyl)lysine. Enzyme N6-(dihydrolipoyl)lysine + NAD+ <=> Enzyme N6-(lipoyl)lysine + NADH + H+ (R07618, EC 1.8.1.4). Catalysed by dihydrolipoyl dehydrogenase: pdhD (RC1_0122), lpdA (RC1_2259).
Step 7: Succinyl-CoA <=> Succinate. ATP + Succinate + CoA <=> ADP + Orthophosphate + Succinyl-CoA (R00405, EC 6.2.1.5). Catalysed by succinyl-CoA synthetase alpha subunit: sucD (RC1_2188); succinyl-CoA synthetase beta subunit: sucC (RC1_2187). Alternatively: Succinyl-CoA + Acetate <=> Acetyl-CoA + Succinate (R10343, EC 2.8.3.18). Catalysed by succinyl-CoA:acetate CoA-transferase: RC1_0310.
Step 8: Succinate <=> Fumarate. Quinone + Succinate <=> Hydroquinone + Fumarate (R02164, EC 1.3.5.1). Catalysed by succinate dehydrogenase flavoprotein subunit: sdhA (RC1_3941); succinate dehydrogenase iron-sulfur subunit: sdhB (RC1_3942); succinate dehydrogenase cytochrome b subunit: sdhC (RC1_3939); succinate dehydrogenase membrane anchor subunit: sdhD (RC1_3940).
Step 9: Fumarate <=> (S)-Malate. (S)-Malate <=> Fumarate + H2O (R01082, EC 4.2.1.2). Catalysed by fumarate hydratase, class II: fumC (RC1_1865).
Step 10: (S)-Malate <=> Oxaloacetate. (S)-Malate + NAD+ <=> Oxaloacetate + NADH + H+ (R00342, EC 1.1.1.37). Catalysed by malate dehydrogenase: mdh (RC1_4080).

Reaction sequence 4 (genes listed for only part of it)
Step 1: Oxaloacetate + Propanoyl-CoA <=> 2-Methylcitrate. 2-Methylcitrate + CoA <=> Propanoyl-CoA + Oxaloacetate + H2O (R00931, EC 2.3.3.5). Catalysed by 2-methylcitrate synthase: prpC.
Step 2: 2-Methylcitrate => 2-Methyl-trans-aconitate. Reaction R11263. No gene is listed for this step.
Step 3: 2-Methyl-trans-aconitate => (Z)-But-2-ene-1,2,3-tricarboxylate. Reaction R11264. No gene is listed for this step.
Alternative to steps 2-3: 2-Methylcitrate => (Z)-But-2-ene-1,2,3-tricarboxylate. 2-Methylcitrate <=> (Z)-But-2-ene-1,2,3-tricarboxylate + H2O (R04424, EC 4.2.1.79). Catalysed by 2-methylcitrate dehydratase: prpD (RC1_3806).
Step 4: (Z)-But-2-ene-1,2,3-tricarboxylate <=> (2S,3R)-3-Hydroxybutane-1,2,3-tricarboxylate. (2S,3R)-3-Hydroxybutane-1,2,3-tricarboxylate <=> (Z)-But-2-ene-1,2,3-tricarboxylate + H2O (R04425, EC 4.2.1.99). Catalysed by aconitate hydratase A / 2-methylisocitrate dehydratase: acnA.
Step 5: (2S,3R)-3-Hydroxybutane-1,2,3-tricarboxylate <=> Succinate. (2S,3R)-3-Hydroxybutane-1,2,3-tricarboxylate <=> Pyruvate + Succinate (R00409, EC 4.1.3.30). Catalysed by isocitrate/methylisocitrate lyase: aceA (RC1_2686); methylisocitrate lyase: prpB (RC1_3804).
Step 6: Succinate <=> Fumarate. Reaction R02164 (sdhA, sdhB, sdhC, sdhD), as in step 8 of reaction sequence 3.
Step 7: Fumarate <=> (S)-Malate. Reaction R01082 (fumC), as in step 9 of reaction sequence 3.
Step 8: (S)-Malate <=> Oxaloacetate. Reaction R00342 (mdh), as in step 10 of reaction sequence 3.

Reaction sequence 5
Step 1: Acetyl-CoA + Oxaloacetate <=> Citrate. Reaction R00351 (gltA, prpC), as in step 1 of reaction sequence 3.
Step 2: Citrate => cis-Aconitate. Reaction R01325 (acnA), as in step 2 of reaction sequence 3.
Step 3: cis-Aconitate => Isocitrate. Reaction R01900 (acnA), as in step 2 of reaction sequence 3.
Step 4: Isocitrate => Glyoxylate. Isocitrate <=> Succinate + Glyoxylate (R00479, EC 4.1.3.1). Catalysed by isocitrate/methylisocitrate lyase: aceA.
Step 5: Acetyl-CoA + Glyoxylate <=> (S)-Malate. (S)-Malate + CoA <=> Acetyl-CoA + H2O + Glyoxylate (R00472, EC 2.3.3.9). Catalysed by malate synthase: aceB (RC1_2688).
Step 6: (S)-Malate <=> Oxaloacetate. Reaction R00342 (mdh), as in step 10 of reaction sequence 3.

Reaction sequence 6
Step 1: Glycine + Lipoylprotein <=> [Protein]-S8-aminomethyldihydrolipoyllysine + CO2 (R03425, EC 1.4.4.2). Catalysed by glycine cleavage system P protein (glycine dehydrogenase) subunit 1: gcvPA (RC1_3658); glycine cleavage system P protein (glycine dehydrogenase) subunit 2: gcvPB (RC1_3659).
Step 2: [Protein]-S8-aminomethyldihydrolipoyllysine + Tetrahydrofolate <=> Dihydrolipoylprotein + 5,10-Methylenetetrahydrofolate + Ammonia (R04125, EC 2.1.2.10). Catalysed by glycine cleavage system T protein (aminomethyltransferase): gcvT (RC1_3656).
Step 3: Dihydrolipoylprotein => Lipoylprotein. Dihydrolipoylprotein + NAD+ <=> Lipoylprotein + NADH + H+ (R03815, EC 1.8.1.4). Catalysed by dihydrolipoyl dehydrogenase: pdhD, lpdA.
Step 4: From the substrate of step 2: Glycine + Tetrahydrofolate => Ammonia + 5,10-Methylenetetrahydrofolate. Glycine + Tetrahydrofolate + NAD+ <=> 5,10-Methylenetetrahydrofolate + Ammonia + CO2 + NADH + H+ (R01221, EC 1.4.1.27). Catalysed by glycine cleavage system P protein (glycine dehydrogenase) subunit 1: gcvPA; glycine cleavage system P protein (glycine dehydrogenase) subunit 2: gcvPB; dihydrolipoyl dehydrogenase: pdhD, lpdA; glycine cleavage system T protein (aminomethyltransferase): gcvT; glycine cleavage system H protein: gcvH (RC1_3657).

Reaction sequence 7
Step 1: 3-Phospho-D-glycerate => 3-Phosphonooxypyruvate. 3-Phospho-D-glycerate + NAD+ <=> 3-Phosphonooxypyruvate + NADH + H+ (R01513, EC 1.1.1.95). Catalysed by D-3-phosphoglycerate dehydrogenase / 2-oxoglutarate reductase: serA (RC1_1786).
Step 2: 3-Phosphonooxypyruvate => O-Phospho-L-serine. O-Phospho-L-serine + 2-Oxoglutarate <=> 3-Phosphonooxypyruvate + L-Glutamate (R04173, EC 2.6.1.52). Catalysed by phosphoserine aminotransferase: serC (RC1_1788).
Step 3: O-Phospho-L-serine => L-Serine. O-Phospho-L-serine + H2O <=> L-Serine + Orthophosphate (R00582, EC 3.1.3.3). Catalysed by phosphoserine phosphatase: serB (RC1_1979).

Reaction sequence 8
Step 1: Propanoyl-CoA => (S)-Methylmalonyl-CoA. ATP + Propanoyl-CoA + HCO3- <=> ADP + Orthophosphate + (S)-Methylmalonyl-CoA (R01859, EC 6.4.1.3). Catalysed by propionyl-CoA carboxylase alpha subunit: pccA (RC1_0412); propionyl-CoA carboxylase beta subunit: pccB (RC1_0418).
Step 2: (S)-Methylmalonyl-CoA => (R)-Methylmalonyl-CoA. (R)-Methylmalonyl-CoA <=> (S)-Methylmalonyl-CoA (R02765, EC 5.1.99.1). Catalysed by methylmalonyl-CoA/ethylmalonyl-CoA epimerase: RC1_1223.
Step 3: (R)-Methylmalonyl-CoA <=> Succinyl-CoA (R00833, EC 5.4.99.2). Catalysed by methylmalonyl-CoA mutase: bhbA (RC1_3119).

Reaction sequence 9
Step 1: L-Serine => O-Acetyl-L-serine. L-Serine + Acetyl-CoA <=> O-Acetyl-L-serine + CoA (R00586, EC 2.3.1.30). Catalysed by serine O-acetyltransferase: cysE (RC1_1619), cysE (RC1_2198).
Step 2: O-Acetyl-L-serine + Hydrogen sulfide => L-Cysteine. O-Acetyl-L-serine + Hydrogen sulfide <=> L-Cysteine + Acetate (R00897, EC 2.5.1.47). Catalysed by cysteine synthase: cysK (RC1_3047).

Reaction sequence 10
Step 1: (S)-Malate <=> Pyruvate + CO2. (S)-Malate + NADP+ <=> Pyruvate + CO2 + NADPH + H+ (R00216, EC 1.1.1.40). Catalysed by malate dehydrogenase (oxaloacetate-decarboxylating)(NADP+): dme (RC1_0405), tme (RC1_3260).
Step 2: Pyruvate => Phosphoenolpyruvate. ATP + Pyruvate + Orthophosphate <=> AMP + Phosphoenolpyruvate + Diphosphate (R00206, EC 2.7.9.1). Catalysed by pyruvate, orthophosphate dikinase: ppdK (RC1_1667).

Reaction sequence 11 (genes listed for only part of it)
Step 1: Acetyl-CoA <=> Pyruvate. Reaction R01196 or R10866. No gene is listed for this step.
Step 2: Pyruvate => Phosphoenolpyruvate. ATP + Pyruvate + H2O <=> AMP + Phosphoenolpyruvate + Orthophosphate (R00199, EC 2.7.9.2). Catalysed by pyruvate, water dikinase: ppsA (RC1_3562). Alternatively: Reaction R00206 (ppdK), as in step 2 of reaction sequence 10.
Step 3: Phosphoenolpyruvate => Oxaloacetate. Orthophosphate + Oxaloacetate <=> H2O + Phosphoenolpyruvate + CO2 (R00345, EC 4.1.1.31). Catalysed by phosphoenolpyruvate carboxylase: ppc (RC1_2446).
Step 4: Oxaloacetate <=> (S)-Malate. Reaction R00342 (mdh), as in step 10 of reaction sequence 3.
Step 5: (S)-Malate <=> Fumarate. Reaction R01082 (fumC), as in step 9 of reaction sequence 3.
Step 6: Fumarate <=> Succinate. Reaction R02164 (sdhA, sdhB, sdhC, sdhD), as in step 8 of reaction sequence 3.
Step 7: Succinate <=> Succinyl-CoA. Reaction R00405 (sucD, sucC), as in step 7 of reaction sequence 3.
Step 8: Succinyl-CoA <=> 2-Oxoglutarate. Reaction R01197. No gene is listed for this step.
Step 9: 2-Oxoglutarate <=> Isocitrate. Reaction R00267 (icd), as in step 3 of reaction sequence 3.
Step 10: Isocitrate => cis-Aconitate. Reaction R01900 (acnA), as in step 2 of reaction sequence 3.
Step 11: cis-Aconitate => Citrate. Reaction R01325 (acnA), as in step 2 of reaction sequence 3.
Step 12: Citrate => (3S)-Citryl-CoA. Reaction R01322. No gene is listed for this step.
Step 13: (3S)-Citryl-CoA => Oxaloacetate + Acetyl-CoA. Reaction R00354. No gene is listed for this step.

Reaction sequence 12 (genes listed for only part of it)
Step 1: Acetyl-CoA <=> Acetoacetyl-CoA. 2 Acetyl-CoA <=> CoA + Acetoacetyl-CoA (R00238, EC 2.3.1.9). Catalysed by acetyl-CoA C-acetyltransferase: RC1_0397, fadA (RC1_1744), RC1_3948.
Step 2: Acetoacetyl-CoA <=> (R)-3-Hydroxybutanoyl-CoA. (R)-3-Hydroxybutanoyl-CoA + NADP+ <=> Acetoacetyl-CoA + NADPH + H+ (R01977, EC 1.1.1.36). Catalysed by acetoacetyl-CoA reductase: phbB (RC1_3949).
Step 3: (R)-3-Hydroxybutanoyl-CoA <=> Crotonoyl-CoA. (R)-3-Hydroxybutanoyl-CoA <=> Crotonoyl-CoA + H2O (R03027, EC 4.2.1.55). Catalysed by 3-hydroxybutyryl-CoA dehydratase: RC1_3580.
Step 4: Crotonoyl-CoA => (2S)-Ethylmalonyl-CoA. Reaction R09291. No gene is listed for this step.
Step 5: (2S)-Ethylmalonyl-CoA <=> (2R)-Ethylmalonyl-CoA (R09979, EC 5.1.99.1). Catalysed by methylmalonyl-CoA/ethylmalonyl-CoA epimerase: RC1_1223.
Step 6: (2R)-Ethylmalonyl-CoA => (2S)-Methylsuccinyl-CoA. Reaction R09292. No gene is listed for this step.
Step 7: (2S)-Methylsuccinyl-CoA => 2-Methylfumaryl-CoA. Reaction R09293. No gene is listed for this step.
Step 8: 2-Methylfumaryl-CoA <=> L-erythro-3-Methylmalyl-CoA. Reaction R05076. No gene is listed for this step.
Step 9: L-erythro-3-Methylmalyl-CoA <=> Propanoyl-CoA + Glyoxylate. Reaction R00934. No gene is listed for this step.
Step 10: Glyoxylate <=> L-Malyl-CoA. Reaction R00473. No gene is listed for this step.
Step 11: L-Malyl-CoA => (S)-Malate. Reaction R10612. No gene is listed for this step.
Step 12: From the product of step 9: Propanoyl-CoA => (S)-Methylmalonyl-CoA. Reaction R01859 (pccA, pccB), as in step 1 of reaction sequence 8.
Step 13: (S)-Methylmalonyl-CoA => (R)-Methylmalonyl-CoA. Reaction R02765 (RC1_1223), as in step 2 of reaction sequence 8.
Step 14: (R)-Methylmalonyl-CoA => Succinyl-CoA. Reaction R00833 (bhbA), as in step 3 of reaction sequence 8.

Reaction sequence 13 (genes listed for only part of it)
Step 1: Glycine => L-Serine. 5,10-Methylenetetrahydrofolate + Glycine + H2O <=> Tetrahydrofolate + L-Serine (R00945, EC 2.1.2.1). Catalysed by glycine hydroxymethyltransferase: glyA (RC1_1342).
Step 2: L-Serine => Hydroxypyruvate. Reaction R00588. No gene is listed for this step.
Step 3: Hydroxypyruvate => D-Glycerate. Reaction R01388. No gene is listed for this step.
Step 4: D-Glycerate => 2-Phospho-D-glycerate. D-Glycerate + ATP <=> 2-Phospho-D-glycerate + ADP (R08572, EC 2.7.1.165). Catalysed by glycerate 2-kinase: ttuD (RC1_2136).
Step 5: 2-Phospho-D-glycerate <=> Phosphoenolpyruvate. Reaction R00658 (eno), as in step 9 of reaction sequence 2.
Step 6: Phosphoenolpyruvate => Oxaloacetate. Reaction R00345 (ppc), as in step 3 of reaction sequence 11.
Step 7: Oxaloacetate <=> (S)-Malate. Reaction R00342 (mdh), as in step 10 of reaction sequence 3.
Step 8: (S)-Malate => L-Malyl-CoA. Reaction R01256. No gene is listed for this step.
Step 9: L-Malyl-CoA <=> Glyoxylate. Reaction R00473. No gene is listed for this step.
Step 10: Glyoxylate => Glycine. Reaction R00588. No gene is listed for this step.

Further reactions
Acetyl-CoA => Malonyl-CoA. ATP + Acetyl-CoA + HCO3- <=> ADP + Orthophosphate + Malonyl-CoA (R00742, EC 6.4.1.2). Catalysed by acetyl-CoA carboxylase, biotin carboxylase subunit: accC (RC1_0928); acetyl-CoA carboxylase carboxyl transferase subunit alpha: accA (RC1_2670); acetyl-CoA carboxylase carboxyl transferase subunit beta: accD (RC1_2833); acetyl-CoA carboxylase biotin carboxyl carrier protein: accB (RC1_0929).
3-Hydroxypropionyl-CoA => Propenoyl-CoA. 3-Hydroxypropionyl-CoA <=> Propenoyl-CoA + H2O (R03045, EC 4.2.1.17). Catalysed by 3-hydroxyacyl-CoA dehydrogenase / enoyl-CoA hydratase / 3-hydroxybutyryl-CoA epimerase: fadJ (RC1_1743).
Crotonoyl-CoA <=> (S)-3-Hydroxybutanoyl-CoA. (S)-3-Hydroxybutanoyl-CoA <=> Crotonoyl-CoA + H2O (R03026, EC 4.2.1.17). Catalysed by 3-hydroxyacyl-CoA dehydrogenase / enoyl-CoA hydratase / 3-hydroxybutyryl-CoA epimerase: fadJ.
(S)-3-Hydroxybutanoyl-CoA <=> Acetoacetyl-CoA. (S)-3-Hydroxybutanoyl-CoA + NAD+ <=> Acetoacetyl-CoA + NADH + H+ (R01975, EC 1.1.1.35). Catalysed by 3-hydroxyacyl-CoA dehydrogenase / enoyl-CoA hydratase / 3-hydroxybutyryl-CoA epimerase: fadJ; 3-hydroxyacyl-CoA dehydrogenase: RC1_0547, RC1_1947.
D-Ribulose 1,5-bisphosphate => 2-Phosphoglycolate + 3-Phospho-D-glycerate. D-Ribulose 1,5-bisphosphate + Oxygen <=> 3-Phospho-D-glycerate + 2-Phosphoglycolate (R03140, EC 4.1.1.39). Catalysed by ribulose-bisphosphate carboxylase large chain: cbbL2, cbbL1; ribulose-bisphosphate carboxylase small chain: ccbS2, cbbS1.
Hydrogen peroxide => Oxygen. 2 Hydrogen peroxide <=> Oxygen + 2 H2O (R00009, EC 1.11.1.6). Catalysed by catalase: kat (RC1_2172), katA (RC1_3548).
Acetate => Acetyl-CoA. ATP + Acetate + CoA <=> AMP + Diphosphate + Acetyl-CoA (R00235, EC 6.2.1.1). Catalysed by acetyl-CoA synthetase: acsA (RC1_2336), RC1_3030.
10-Formyltetrahydrofolate => 5,10-Methenyltetrahydrofolate. 5,10-Methenyltetrahydrofolate + H2O <=> 10-Formyltetrahydrofolate + H+ (R01655, EC 3.5.4.9). Catalysed by methylenetetrahydrofolate dehydrogenase (NADP+) / methenyltetrahydrofolate cyclohydrolase: folD (RC1_2876).
5,10-Methenyltetrahydrofolate => 5,10-Methylenetetrahydrofolate. 5,10-Methylenetetrahydrofolate + NADP+ <=> 5,10-Methenyltetrahydrofolate + NADPH (R01220, EC 1.5.1.5). Catalysed by methylenetetrahydrofolate dehydrogenase (NADP+) / methenyltetrahydrofolate cyclohydrolase: folD.
5,10-Methylenetetrahydrofolate => 5-Methyltetrahydrofolate. 5-Methyltetrahydrofolate + NAD+ <=> 5,10-Methylenetetrahydrofolate + NADH + H+ (R07168, EC 1.5.1.54). Catalysed by methylenetetrahydrofolate reductase (NADH): metF (RC1_2050).
Oxaloacetate => Phosphoenolpyruvate. ATP + Oxaloacetate <=> ADP + Phosphoenolpyruvate + CO2 (R00341, EC 4.1.1.49). Catalysed by phosphoenolpyruvate carboxykinase (ATP): pckA (RC1_2822).
D-Ribose 5-phosphate <=> 5-Phospho-alpha-D-ribose 1-diphosphate. ATP + D-Ribose 5-phosphate <=> AMP + 5-Phospho-alpha-D-ribose 1-diphosphate (R01049, EC 2.7.6.1). Catalysed by ribose-phosphate pyrophosphokinase: prs (RC1_1906).
Pyruvate => Acetyl-CoA. Pyruvate + CoA + NAD+ <=> Acetyl-CoA + CO2 + NADH + H+ (R00209, EC 1.2.1.104). Catalysed by pyruvate dehydrogenase E1 component subunit alpha: pdhA (RC1_0119); pyruvate dehydrogenase E1 component subunit beta: pdhB (RC1_0120); pyruvate dehydrogenase E1 component: RC1_1251; dihydrolipoyl dehydrogenase: pdhD, lpdA; pyruvate dehydrogenase E2 component (dihydrolipoyllysine-residue acetyltransferase): pdhC (RC1_0121).
(S)-3-Hydroxybutanoyl-CoA <=> Acetoacetyl-CoA. (S)-3-Hydroxybutanoyl-CoA + NADP+ <=> Acetoacetyl-CoA + NADPH + H+ (R01976, EC 1.1.1.157). Catalysed by 3-hydroxybutyryl-CoA dehydrogenase: hbd (RC1_4107).
2-Oxoglutarate => Succinyl-CoA. 2-Oxoglutarate + CoA + NAD+ <=> Succinyl-CoA + CO2 + NADH + H+ (R08549, EC 1.2.1.105). Catalysed by 2-oxoglutarate dehydrogenase E1 component: sucA; dihydrolipoyl dehydrogenase: pdhD, lpdA; 2-oxoglutarate dehydrogenase E2 component (dihydrolipoamide succinyltransferase): sucB.
alpha-D-Glucose 6-phosphate <=> beta-D-Fructose 6-phosphate (R02740, EC 5.3.1.9). Catalysed by glucose-6-phosphate isomerase: pgi.
L-Serine => Ammonia + Pyruvate. L-Serine <=> Pyruvate + Ammonia (R00220, EC 4.3.1.19). Catalysed by threonine dehydratase: RC1_0779, ilvA (RC1_3167).
Formaldehyde => Formate. S-(Hydroxymethyl)glutathione + NAD+ <=> S-Formylglutathione + NADH + H+ (R06983, EC 1.1.1.284). Catalysed by S-(hydroxymethyl)glutathione dehydrogenase / alcohol dehydrogenase: adhC (RC1_0269).
D-Glucono-1,5-lactone => D-Gluconic acid. D-Glucono-1,5-lactone + H2O <=> D-Gluconic acid (R01519, EC 3.1.1.17). Catalysed by gluconolactonase: gnl (RC1_3591).

Name of this pathway: Carbon metabolism - Rhodospirillum centenum
KEGG pathway rce01200
Class: Pathway map

Carbon metabolism is the most basic aspect of life. This map presents an overall view of central carbon metabolism, where the number of carbons is shown for each compound denoted by a circle, excluding a cofactor (CoA, CoM, THF, or THMPT) that is replaced by an asterisk. The map contains carbon utilization pathways of glycolysis (map00010), pentose phosphate pathway (map00030), and citrate cycle (map00020), and six known carbon fixation pathways (map00710 and map00720) as well as some pathways of methane metabolism (map00680). The six carbon fixation pathways are: (1) reductive pentose phosphate cycle (Calvin cycle) in plants and cyanobacteria that perform oxygenic photosynthesis, (2) reductive citrate cycle in photosynthetic green sulfur bacteria and some chemolithoautotrophs, (3) 3-hydroxypropionate bi-cycle in photosynthetic green nonsulfur bacteria, two variants of 4-hydroxybutyrate pathways in Crenarchaeota called (4) hydroxypropionate-hydroxybutyrate cycle and (5) dicarboxylate-hydroxybutyrate cycle, and (6) reductive acetyl-CoA pathway in methanogenic bacteria.

Modules complete in this genome
Serine biosynthesis, glycerate-3P => serine (M00020)
Cysteine biosynthesis, serine => cysteine (M00021)
Citrate cycle, first carbon oxidation, oxaloacetate => 2-oxoglutarate (M00010)
Citrate cycle, second carbon oxidation, 2-oxoglutarate => oxaloacetate (M00011)
Glyoxylate cycle (M00012)
Glycolysis, core module involving three-carbon compounds (M00002)
PRPP biosynthesis, ribose-5P => PRPP (M00005)
Glycolysis (Embden-Meyerhof pathway), glucose => pyruvate (M00001)
Pentose phosphate pathway, non-oxidative phase, fructose-6P => ribose-5P (M00007)
Citrate cycle (TCA cycle, Krebs cycle) (M00009)
Propanoyl-CoA metabolism, propanoyl-CoA => succinyl-CoA (M00741)
Glycine cleavage system (M00621)
CAM (Crassulacean acid metabolism), dark (M00168)
Pyruvate oxidation, pyruvate => acetyl-CoA (M00307)
Reductive pentose phosphate cycle (Calvin cycle) (M00165)
CAM (Crassulacean acid metabolism), light (M00169)
Methylcitrate cycle (M00982)
